One subsystem of Lactobacillus reuteri strain CSF8 (Tjmoutinho/Lactobacillus), a genome-scale metabolic model of Limosilactobacillus reuteri: 9 reactions and 6 genes.
The model file names no subsystems; reactions are grouped by the subsystem or pathway that their identifiers have in BiGG, VMH, KEGG or MetaCyc, so a group may be only a fragment of its pathway.

- 2-Oxoglutarate + L-Tyrosine ⇌ L-Glutamate + p-hydroxyphenylpyruvate in the cytosol. L-Tyrosine:2-oxoglutarate aminotransferase (EC 2.6.1.1, 2.6.1.5, 2.6.1.57), encoded by 1598_._289_._peg_._1862 or 1598_._289_._peg_._209 or 1598_._289_._peg_._399 or 1598_._289_._peg_._645.
- ATP + CoA + Succinylbenzoate → PPi + AMP + H+ + Succinylbenzoyl-CoA in the cytosol. O-Succinylbenzoate:CoA ligase (AMP-forming) (EC 6.2.1.26), encoded by 1598_._289_._peg_._1086.
- H+ + Succinylbenzoyl-CoA → H2O + 1,4-Dihydroxy-2-naphthoyl-CoA in the cytosol. 4-(2-carboxyphenyl)-4-oxobutanoyl-CoA dehydratase (cyclizing) (EC 4.1.3.36), encoded by 1598_._289_._peg_._1085.
- 4-Hydroxybenzoate + Farnesylfarnesylgeraniol → PPi + H+ + 3-Octaprenyl-4-hydroxybenzoate in the cytosol. all-trans-octaprenyl-diphosphate:4-hydroxybenzoate 3-octaprenyltransferase (EC 2.5.1.-, 2.5.1.39), no gene assigned.
- H+ + 3-Octaprenyl-4-hydroxybenzoate → CO2 + 2-Octaprenylphenol in the cytosol. 3-octaprenyl-4-hydroxybenzoate carboxy-lyase (EC 4.1.1.-), no gene assigned.
- S-Adenosyl-L-methionine + 2-Octaprenyl-6-hydroxyphenol → S-Adenosyl-homocysteine + H+ + 2-Octaprenyl-6-methoxyphenol in the cytosol. S-adenosyl-L-methionine:3-(all-trans-octaprenyl)benzene-1,2-diol 2-O-methyltransferase (EC 2.1.1.222), no gene assigned.
- S-Adenosyl-L-methionine + 2-Octaprenyl-6-methoxy-1,4-benzoquinone → S-Adenosyl-homocysteine + H+ + 2-Octaprenyl-3-methyl-6-methoxy-1,4-benzoquinone in the cytosol. rxn03397_c (EC 2.1.1.201), no gene assigned.
- NADPH + O2 + H+ + 2-Octaprenyl-3-methyl-6-methoxy-1,4-benzoquinone → H2O + NADP + 2-Octaprenyl-3-methyl-5-hydroxy-6-methoxy-1,4-benzoquinone in the cytosol. 2-Octaprenyl-3-methyl-6-methoxy-1,4-benzoquinone ,NADPH2:oxygen oxidoreductase (EC 1.14.13.-), no gene assigned.
- S-Adenosyl-L-methionine + 2-Octaprenyl-3-methyl-5-hydroxy-6-methoxy-1,4-benzoquinone → S-Adenosyl-homocysteine + H+ + Ubiquinone-8 in the cytosol. 3-demethylubiquinone-9 3-o-methyltransferase (EC 2.1.1.64), no gene assigned.

Genes: 1598_._289_._peg_._1862, 1598_._289_._peg_._209, 1598_._289_._peg_._399, 1598_._289_._peg_._645, 1598_._289_._peg_._1085, 1598_._289_._peg_._1086

Subsystem: Ubiquinone and other terpenoid-quinone biosynthesis